Pathway: Vancomycin resistance - Exiguobacterium sp. Helios
KEGG pathway exh01502
Organism: Exiguobacterium sp. Helios (Prokaryotes > Bacteria > Bacilli > Exiguobacterium)
Projected from a reference pathway through KEGG orthologs, so not all of it need apply to this organism.
Only part of this genome's gene assignments is listed here.
Class: Human Diseases > Drug resistance: antimicrobial

[Genes]
  alr (HNY42_00100): alanine racemase [K01775; EC 5.1.1.1]
  alr (HNY42_03960): alanine racemase [K01775; EC 5.1.1.1]
  HNY42_11615: UDP-N-acetylmuramoyl-tripeptide--D-alanyl-D-alanine ligase [K01929; EC 6.3.2.10]
  murG (HNY42_11600): UDP-N-acetylglucosamine--N-acetylmuramyl-(pentapeptide) pyrophosphoryl-undecaprenol N-acetylglucosamine transferase [K02563; EC 2.4.1.227]
